Nitrotoluene degradation in Stenotrophomonas maltophilia D457
Subsystem of Path2Models BMID000000142252, a genome-scale metabolic model of Stenotrophomonas maltophilia D457. It holds 3 reactions and 1 gene.
The model assigns no subsystems; reactions are grouped by the KEGG pathway of their KEGG reaction, so a group may be only a fragment of its pathway. Arrows are two-way because the pipeline did not curate directions.

1. R08042, EC 1.-.-.-
   H2O + 2-hydroxylamino-4,6-dinitrotoluene + 2 NAD(+) <-> 2 H(+) + 2 NADH(2-) + 2,4,6-trinitrotoluene  (intracellular)
   Genes: SMD_2615
   KEGG R08042

2. R08017, EC 1.-.-.-
   2 H(+) + 2 NADH(2-) + 2,4,6-trinitrotoluene <-> 4-hydroxylamino-2,6-dinitrotoluene + H2O + 2 NAD(+)  (intracellular)
   Genes: SMD_2615
   KEGG R08017

3. R08014, EC 1.-.-.-, 1.7.1.-
   2 H(+) + 2,4,6-trinitrotoluene + 2 NADPH <-> 4-hydroxylamino-2,6-dinitrotoluene + H2O + 2 NADP(+)  (intracellular)
   Genes: SMD_2615
   KEGG R08014